A KEGG organism pathway
Organism: Lacticaseibacillus paracasei ATCC 334 (Prokaryotes > Bacteria > Bacilli > Lacticaseibacillus)
The steps and any description are KEGG's general ones. This genome's genes are matched to them by orthology.

## Reactions
- D-Glucose 1-phosphate => dTDP-glucose. dTTP + D-Glucose 1-phosphate <=> Diphosphate + dTDP-glucose (R02328, EC 2.7.7.24). Catalysed by glucose-1-phosphate thymidylyltransferase: LSEI_2015.
- dTDP-glucose => dTDP-4-oxo-6-deoxy-D-glucose. dTDP-glucose <=> dTDP-4-oxo-6-deoxy-D-glucose + H2O (R06513, EC 4.2.1.46). Catalysed by dTDP-glucose 4,6-dehydratase: LSEI_2054, LSEI_2013.

## Compounds on the reference map, across all species
D-Glucose 1-phosphate; dTDP-glucose; dTDP-4-amino-4,6-dideoxy-D-glucose; Acarbose; dTDP-4-oxo-6-deoxy-D-glucose; Validamycin A; 2-epi-5-epi-Valiolone; 2-epi-5-epi-Valiolone 7-phosphate; 5-epi-Valiolone 7-phosphate; 5-epi-Valiolone; 2-Keto-5-epi-valiolone; Valienone; Valienone 7-phosphate; Salbostatin; Cetoniacytone A; Validoxylamine A; alpha-D-Sedoheptulopyranose 7-phosphate; Acarbose 7IV-phosphate; 5-epi-Valiolol 7-phosphate; 1-epi-Valienol 7-phosphate; 1,7-Diphospho-1-epi-valienol; NDP-1-epi-valienol 7-phosphate; dTDP-acarviose-7-phosphate; 1-epi-Valienol 1-phosphate; NDP-1-epi-valienol; Salbostatin 6'-phosphate; Validamine 7-phosphate; Validone 7-phosphate; Validoxylamine A 7'-phosphate; 2-Amino-5-epi-valiolone; 2-Aminovalienone; Cetoniacytone B; Validamycin B; Valienol 1-phosphate; GDP-valienol; Valienol 7-phosphate

The pathway described above: Acarbose and validamycin biosynthesis - Lacticaseibacillus paracasei ATCC 334
KEGG pathway lca00525
Class: Metabolism > Biosynthesis of other secondary metabolites

## Related pathways
- Pentose phosphate pathway; Amino sugar and nucleotide sugar metabolism
